One subsystem of blankName (QuantitativeBiology/ai-hackathon-humangem), a genome-scale metabolic model of Homo sapiens: 7 reactions and 6 genes.

1. Thiamin diphosphate phosphohydrolase
   H2O + thiamin-PP => H+ + Pi + thiamin-P  (mitochondria)
   Genes: NTPCR

2. pyruvate:thiamin diphosphate acetaldehydetransferase (decarboxylating), EC 1.2.4.1
   H+ + pyruvate + thiamin-PP => 2-(alpha-hydroxyethyl)thiamine-diphosphate + CO2  (mitochondria)
   Genes: (PDHA1 and PDHB) or (PDHA2 and PDHB)

3. ATP:thiamine diphosphotransferase, EC 2.7.6.2
   ATP + thiamin => AMP + H+ + thiamin-PP  (cytosol)
   Genes: TPK1

4. ATP:thiamine-diphosphate phosphotransferase, EC 2.7.6.2
   ATP + thiamin-PP => ADP + thiamin-PPP  (cytosol)
   Genes: TPK1

5. Thiamin-triphosphate phosphohydrolase, EC 3.6.1.28
   H2O + thiamin-PPP => H+ + Pi + thiamin-PP  (cytosol)
   Genes: THTPA

6. Thiamin diphosphate phosphohydrolase, EC 3.6.1.15
   H2O + thiamin-PP => H+ + Pi + thiamin-P  (cytosol)
   Genes: NTPCR

7. thiamin monophosphate phosphohydrolase
   H2O + thiamin-P => Pi + thiamin  (cytosol)

Subsystem: Thiamine metabolism